NAD Metabolism in an organism or community that the file does not name
Subsystem of 1A01 (sirno/niche_expansion_data), a genome-scale metabolic model of an organism or community that the file does not name. It holds 5 reactions and 3 genes.
The model file names no subsystems; reactions are grouped by the subsystem or pathway that their identifiers have in BiGG, VMH, KEGG or MetaCyc, so a group may be only a fragment of its pathway.

- ATP + Deamino-NAD+ + L-Glutamine + H2O -> AMP + L-Glutamate + H+ + Nicotinamide adenine dinucleotide + Diphosphate in the cytosol. Nicotinate-mononucleotide adenylyltransferase (EC 6.3.5.1), encoded by SEED_fig_666_1450_peg_3391.
- H2O + NMN -> Phosphate + N Ribosylnicotinamide C11H15N2O5 in the cytosol. Nicotinamide ribonucleotide phosphohydrolase (EC 3.1.3.5), encoded by SEED_fig_666_1450_peg_2394 or SEED_fig_666_1450_peg_771.
- Phosphate + N Ribosylnicotinamide C11H15N2O5 <-> H+ + Nicotinamide + Alpha-D-Ribose 1-phosphate in the cytosol. Purine nucleoside phosphorylase (EC 2.4.2.1), no gene assigned.
- H+ + Nicotinate + Alpha-D-Ribose 1-phosphate -> Phosphate + Nicotinate D-ribonucleoside in the cytosol. Nucleotide phosphatase (EC 2.4.2.1), no gene assigned.
- ATP + Nicotinate D-ribonucleoside -> ADP + H+ + Nicotinate D-ribonucleotide in the cytosol. Nicotinate D-ribonucleotide synthase (ATP) (EC 2.7.1.173), encoded by SEED_fig_666_1450_peg_2394 or SEED_fig_666_1450_peg_771.

Genes: SEED_fig_666_1450_peg_3391, SEED_fig_666_1450_peg_2394, SEED_fig_666_1450_peg_771